One subsystem of GCF_964246095.1 (pascalaldo/bigg_models_data), a genome-scale metabolic model of an organism or community that the file does not name: 5 reactions and 4 genes.
The model file names no subsystems; reactions are grouped by the subsystem or pathway that their identifiers have in BiGG, VMH, KEGG or MetaCyc, so a group may be only a fragment of its pathway.

1. Galactose-6-phosphate isomerase
   D-Galactose 6-phosphate <=> D-Tagatose 6-phosphate  (cytosol)
   Genes: CLOINNGCF_964246095_07325

2. CT6PT
   CTP + D-Tagatose 6-phosphate => CDP + H+ + D-Tagatose 1,6-biphosphate  (cytosol)
   Genes: CLOINNGCF_964246095_13710

3. UT6PT
   D-Tagatose 6-phosphate + UTP => H+ + D-Tagatose 1,6-biphosphate + UDP  (cytosol)
   Genes: CLOINNGCF_964246095_13710

4. Aldose 1-epimerase (galactose), EC 5.1.3.3
   Beta D-Galactose => D-Galactose  (cytosol)
   Genes: CLOINNGCF_964246095_08715 or CLOINNGCF_964246095_13525

5. Galactose 1 phosphate uridylyltransferase, EC 2.7.7.10, 2.7.7.64
   Alpha-D-Galactose 1-phosphate + H+ + UTP <=> Diphosphate + UDPgalactose  (cytosol)

Subsystem: Galactose metabolism